Ubiquinone and other terpenoid-quinone biosynthesis in Enterococcus faecium E6045
Subsystem of AGORA2 Enterococcus faecium E6045, a genome-scale metabolic model of Enterococcus faecium E6045, version 2.01. It holds 19 reactions and 2 genes.

reaction | equation | compartment | EC | gene rule | PMID
ICHORS: isochorismate synthase | chorismate ⇌ Isochorismate | cytosol | 5.4.99.6 | - | -
2S6HCC: 2 succinyl 6 hydroxy 2 4 cyclohexadiene 1 carboxylate synthase | 2-Oxoglutarate + H+ + Isochorismate ⇌ 2-Succinyl-6-hydroxy-2,4-cyclohexadiene-1-carboxylate + CO2 + Pyruvate | cytosol | 4.2.99.20, 2.2.1.9 | - | -
SUCBZS: O-succinylbenzoate-CoA synthase | 2-Succinyl-6-hydroxy-2,4-cyclohexadiene-1-carboxylate → H2O + o-Succinylbenzoate | cytosol | 4.2.1.- | - | -
SUCBZL: o-succinylbenzoate-CoA ligase | ATP + CoA + o-Succinylbenzoate → AMP + Diphosphate + O-Succinylbenzoyl-CoA | cytosol | 6.2.1.26 | - | -
DHNAS: 1,4-dihydroxy-2-naphthoyl-CoA synthase | H+ + O-Succinylbenzoyl-CoA → 1,4-Dihydroxy-2-naphthoyl-CoA + H2O | cytosol | - | - | -
NCOAH: 1,4-dihydroxy-2-naphthoyl-CoA hydrolase | 1,4-Dihydroxy-2-naphthoyl-CoA + H2O → CoA + 1,4-Dihydroxy-2-naphthoate + H+ | cytosol | - | - | -
DHNAOT: 1,4-dihydroxy-2-naphthoate octaprenyltransferase | 1,4-Dihydroxy-2-naphthoate + all-trans-Octaprenyl diphosphate → 2-Demethylmenaquinone 8 + CO2 + H+ + Diphosphate | cytosol | - | 1138936.3.151.peg | -
AMMQT8r: S-adenosylmethione:2-demthylmenaquinone methyltransferase (menaquinone 8) | 2-Demethylmenaquinone 8 + S-Adenosyl-L-methionine ⇌ S-Adenosyl-L-homocysteine + H+ + Menaquinone 8 | cytosol | - | - | -
AMMQT72: S-adenosylmethione,2-demthylmenaquinone methyltransferase (menaquinone 7) | S-Adenosyl-L-homocysteine + Menaquinol 7 + NADP+ → 2-Demethylmenaquinone 7 + S-Adenosyl-L-methionine + NADPH | cytosol | - | - | -
DHNAOT7: 1,4-dihydroxy-2-naphthoate polyprenyltransferase | 2-Demethylmenaquinone 7 + CO2 + NADH + Diphosphate → 1,4-Dihydroxy-2-naphthoate + all-trans-Heptaprenyl diphosphate + NAD+ | cytosol | 2.5.1.74 | - | -
DHNAOT4: 1,4-dihydroxy-2-naphthoate octaprenyltransferase | 1,4-Dihydroxy-2-naphthoate + H+ + all-trans-Octaprenyl diphosphate → 2-Demethylmenaquinol 8 + CO2 + Diphosphate | cytosol | 2.5.1.74 | - | -
AMMQLT8: S-adenosylmethione:2-demthylmenaquinole methyltransferase (menaquinone 8) | 2-Demethylmenaquinol 8 + S-Adenosyl-L-methionine → S-Adenosyl-L-homocysteine + H+ + Menaquinol 8 | cytosol | 2.1.1.163 | - | -
DMQMT: 3-Dimethylubiquinonol 3-methyltransferase | 2-Octaprenyl-3-methyl-5-hydroxy-6-methoxy-1,4-benzoquinol + S-Adenosyl-L-methionine → S-Adenosyl-L-homocysteine + H+ + Ubiquinol-8 | cytosol | 2.1.1.64 | - | -
OMBZLM: 2-Octaprenyl-6-methoxy-benzoquinol methylase | 2-Octaprenyl-6-methoxy-1,4-benzoquinol + S-Adenosyl-L-methionine → 2-Octaprenyl-3-methyl-6-methoxy- 1,4-benzoquinol + S-Adenosyl-L-homocysteine + H+ | cytosol | 2.1.1.201 | - | -
OMMBLHX3: 2-Octaprenyl-3-methyl-6-methoxy-1,4-benzoquinol hydroxylase (anaerobic) | 2-Octaprenyl-3-methyl-6-methoxy- 1,4-benzoquinol + 2 ATP + 3 H2O + NAD+ → 2-Octaprenyl-3-methyl-5-hydroxy-6-methoxy-1,4-benzoquinol + 2 ADP + 3 H+ + NADH + 2 phosphate | cytosol | 1.14.13.- | - | -
NPHS: naphthoate synthase | O-Succinylbenzoyl-CoA → CoA + 1,4-Dihydroxy-2-naphthoate | cytosol | 4.1.3.36 | - | -
OMPHHX3: 2-octaprenyl-6-methoxyphenol hydroxylase (anaerobic) | 2-Octaprenyl-6-methoxyphenol + 2 ATP + 3 H2O + NAD+ → 2-Octaprenyl-6-methoxy-1,4-benzoquinol + 2 ADP + 3 H+ + NADH + 2 phosphate | cytosol | 1.14.13.- | - | -
OPHBDC: Octaprenyl-hydroxybenzoate decarboxylase | 3-Octaprenyl-4-hydroxybenzoate + H+ → 2-Octaprenylphenol + CO2 | cytosol | 4.1.1.- | 1138936.3.543_6.peg | -
OPHHX3: 2-Octaprenylphenol hydroxylase (anaerobic) | 2-Octaprenylphenol + 2 ATP + 3 H2O + NAD+ → 2-Octaprenyl-6-hydroxyphenol + 2 ADP + 3 H+ + NADH + 2 phosphate | cytosol | - | - | -

Genes: 1138936.3.151.peg, 1138936.3.543_6.peg